Sterol Biosynthesis in an organism or community that the file does not name
Subsystem of CL_bin_20_pep (JianfengLiu1/Biohydrogen_GEMs_iMeta), a genome-scale metabolic model of an organism or community that the file does not name. It holds 4 reactions and 2 genes.
The model file names no subsystems; reactions are grouped by the subsystem or pathway that their identifiers have in BiGG, VMH, KEGG or MetaCyc, so a group may be only a fragment of its pathway.

1. Hydroxymethylglutaryl CoA reductase, EC 1.1.1.34
   CoA + R Mevalonate + 2 NADP+ <-> 2 H+ + Hydroxymethylglutaryl CoA + 2 NADPH  (cytosol)
   Genes: CL_bin_20_GM001506

2. Mevalonate kinase  atp, EC 2.7.1.36
   ATP + R Mevalonate -> R 5 Phosphomevalonate + ADP + H+  (cytosol)
   Genes: CL_bin_20_GM001010

3. Phosphomevalonate kinase, EC 2.7.4.2
   R 5 Phosphomevalonate + ATP -> R 5 Diphosphomevalonate + ADP  (cytosol)

4. Diphosphomevalonate decarboxylase, EC 4.1.1.33
   R 5 Diphosphomevalonate + ATP -> ADP + CO2 + Isopentenyl diphosphate + Phosphate  (cytosol)